One subsystem of EMBL GEMs Anaerosalibacter massiliensis, a genome-scale metabolic model of Anaerosalibacter massiliensis: 3 reactions and 2 genes.
The model file names no subsystems; reactions are grouped by the subsystem or pathway that their identifiers have in BiGG, VMH, KEGG or MetaCyc, so a group may be only a fragment of its pathway.

reaction | equation | compartment | EC | gene rule | PMID
Glutaminase | L-Glutamine + H2O -> L-Glutamate + Ammonium | cytosol | 6.3.5.5 | WP_042682665.1 | -
Glutamate dehydrogenase  NAD | L-Glutamate + H2O + NAD+ -> 2-Oxoglutarate + H+ + NADH + Ammonium | cytosol | 1.4.1.4 | WP_042678656.1 | -
Glutamate dehydrogenase (NADP) | L-Glutamate + H2O + NADP+ <-> 2-Oxoglutarate + H+ + NADPH + Ammonium | cytosol | 1.4.1.4 | WP_042678656.1 | -

Subsystem: Glutamate metabolism